One subsystem of AGORA2 Blautia hydrogenotrophica DSM 10507, a genome-scale metabolic model of Blautia hydrogenotrophica DSM 10507, version 2.01: 11 reactions and 11 genes.

1. adenylsuccinate lyase, EC 4.3.2.2
   N6-(1,2-Dicarboxyethyl)-AMP <-> AMP + Fumarate  (cytosol)
   Genes: 476272.5.peg.2499
   Rhea 16856; KEGG R01083; MetaNetX MNXR95493

2. adenylosuccinate lyase, EC 4.3.2.2
   (S)-2-[5-Amino-1-(5-phospho-D-ribosyl)imidazole-4-carboxamido]succinate <-> 5-Amino-1-(5-Phospho-D-ribosyl)imidazole-4-carboxamide + Fumarate  (cytosol)
   Genes: 476272.5.peg.2499
   MetaNetX MNXR95494

3. Phosphoribosylaminoimidazolecarboxamide Formyltransferase, EC 2.1.2.3
   10-Formyltetrahydrofolate + 5-Amino-1-(5-Phospho-D-ribosyl)imidazole-4-carboxamide <-> 5-Formamido-1-(5-phospho-D-ribosyl)imidazole-4-carboxamide + 5,6,7,8-Tetrahydrofolate  (cytosol)
   Genes: 476272.5.2428_12.peg
   Rhea 22195; KEGG R04560; MetaNetX MNXR95639

4. IMP Cyclohydrolase, EC 2.1.2.3, 3.5.4.10
   H2O + IMP <-> 5-Formamido-1-(5-phospho-D-ribosyl)imidazole-4-carboxamide  (cytosol)
   Genes: 476272.5.2427.peg or 476272.5.2428_12.peg
   Rhea 18448; KEGG R01127; MetaNetX MNXR100783

5. Glutamine Phosphoribosyldiphosphate Amidotransferase, EC 2.4.2.14
   L-glutamine + H2O + 5-Phospho-alpha-D-ribose 1-diphosphate -> L-glutamate + Diphosphate + 5-Phospho-beta-D-ribosylamine  (cytosol)
   Genes: 476272.5.2488.peg or 476272.5.512.peg
   Rhea 14908; KEGG R01072; MetaNetX MNXR100287

6. phosphoribosylglycinamide synthetase, EC 6.3.4.13
   ATP + Glycine + 5-Phospho-beta-D-ribosylamine -> ADP + N1-(5-Phospho-D-ribosyl)glycinamide + H+ + phosphate  (cytosol)
   Genes: 476272.5.2063.peg
   MetaNetX MNXR69784

7. phosphoribosylglycinamide formyltransferase, irreversible, EC 2.1.2.2
   10-Formyltetrahydrofolate + N1-(5-Phospho-D-ribosyl)glycinamide -> N2-Formyl-N1-(5-phospho-D-ribosyl)glycinamide + H+ + 5,6,7,8-Tetrahydrofolate  (cytosol)
   Genes: 476272.5.2062_3.peg
   MetaNetX MNXR2551

8. Phosphoribosylformylglycinamidine Synthase, EC 6.3.5.3
   ATP + N2-Formyl-N1-(5-phospho-D-ribosyl)glycinamide + L-glutamine + H2O -> ADP + 2-(Formamido)-N1-(5-phospho-D-ribosyl)acetamidine + L-glutamate + H+ + phosphate  (cytosol)
   Genes: 476272.5.2024_5_6.peg or 476272.5.2024_5_6.peg
   MetaNetX MNXR103165

9. phosphoribosylaminoimidazole synthase, EC 6.3.3.1
   ATP + 2-(Formamido)-N1-(5-phospho-D-ribosyl)acetamidine -> ADP + 5-amino-1-(5-phospho-D-ribosyl)imidazole + 2 H+ + phosphate  (cytosol)
   Genes: 476272.5.2061_8.peg
   MetaNetX MNXR103157

10. Phosphoribosylaminoimidazole carboxylase, EC 4.1.1.21
   5-amino-1-(5-phospho-D-ribosyl)imidazole + ATP + Bicarbonate -> 5-amino-1-(5-phospho-D-ribosyl)imidazole-4-carboxylate + ADP + H+ + phosphate  (cytosol)
   Genes: 476272.5.2060_9.peg
   MetaNetX MNXR79878

11. phosphoribosylaminoimidazolesuccinocarboxamide synthase, EC 6.3.2.6
   5-amino-1-(5-phospho-D-ribosyl)imidazole-4-carboxylate + L-aspartate + ATP -> (S)-2-[5-Amino-1-(5-phospho-D-ribosyl)imidazole-4-carboxamido]succinate + ADP + H+ + phosphate  (cytosol)
   Genes: 476272.5.2498_10.peg
   MetaNetX MNXR103158

Genes: 476272.5.peg.2499, 476272.5.2428_12.peg, 476272.5.2060_9.peg, 476272.5.2062_3.peg, 476272.5.2488.peg, 476272.5.512.peg, 476272.5.2427.peg, 476272.5.2063.peg, 476272.5.2061_8.peg, 476272.5.2498_10.peg, 476272.5.2024_5_6.peg

Subsystem: Purine synthesis